KBase model GCF_000511355.1: Lipopolysaccharide biosynthesis
Organism: Leisingera methylohalidivorans DSM 14336
18 reactions and 10 genes.
The model file names no subsystems; reactions are grouped by the subsystem or pathway that their identifiers have in BiGG, VMH, KEGG or MetaCyc, so a group may be only a fragment of its pathway.

1. phosphoenolpyruvate:D-arabinose-5-phosphate C-(1-carboxyvinyl)transferase (phosphate-hydrolysing, 2-carboxy-2-oxoethyl-forming) (rxn02331_c0), EC 2.5.1.55, 4.1.2.16
   H2O + Phosphoenolpyruvate + D-Arabinose5-phosphate → Phosphate + 3-Deoxy-D-manno-octulosonate8-phosphate  (cytosol)
   Genes: METH_RS04990

2. 3-Deoxy-D-manno-octulosonate-8-phosphate 8-phosphohydrolase (rxn02404_c0), EC 3.1.3.45
   H2O + 3-Deoxy-D-manno-octulosonate8-phosphate → Phosphate + KDO  (cytosol)

3. CTP:3-deoxy-D-manno-octulosonate cytidylyltransferase (rxn02405_c0), EC 2.7.7.38
   CTP + KDO → PPi + H+ + CMP-KDO  (cytosol)
   Genes: METH_RS18910

4. CMP-3-deoxy-D-manno-oct-2-ulosonate:(KDO)-lipid IVA 3-deoxy-D-manno-oct-2-ulosonate transferase (rxn03439_c0), EC 2.4.99.13
   CMP-KDO + KDO-lipid IV(A) ⇌ CMP + H+ + kdo2-lipid iva  (cytosol)
   Genes: METH_RS11695 and METH_RS18455

5. Endotoxin Synthesis (lauroyl transferase) (rxn06865_c0), EC 2.3.1.-, 2.3.1.241
   kdo2-lipid iva + Dodecanoyl-ACP → Lauroyl-KDO2-lipid IV(A) + ACP  (cytosol)
   Genes: METH_RS07675

6. Endotoxin Synthesis (myristoyl transferase) (rxn06848_c0), EC 2.3.1.-
   Lauroyl-KDO2-lipid IV(A) + Myristoyl-ACP → kdo2-lipid a + ACP  (cytosol)

7. CMP-3-deoxy-D-manno-oct-2-ulosonate:lipid IVA 3-deoxy-D-manno-oct-2-ulosonate transferase (rxn03182_c0), EC 2.4.99.12
   CMP-KDO + Lipid IV(A) ⇌ CMP + H+ + KDO-lipid IV(A)  (cytosol)
   Genes: METH_RS11695 and METH_RS18455

8. (R)-3-Hydroxytetradecanoly-[acyl-carrier-protein]:UDP-N-acetyl-glucosamine 3-O-(3-hydroxytetradecanoyl)transferase (rxn06729_c0), EC 2.3.1.129
   UDP-N-acetylglucosamine + H+ + HMA → UDP-3-O-(beta-hydroxymyristoyl)-N-acetylglucosamine + ACP  (cytosol)
   Genes: METH_RS09720

9. UDP-3-O-[(3R)-3-hydroxymyristoyl]-N-acetylglucosamine amidohydrolase (rxn03146_c0), EC 3.5.1.108
   H2O + UDP-3-O-(beta-hydroxymyristoyl)-N-acetylglucosamine ⇌ Acetate + UDP-3-O-(beta-hydroxymyristoyl)-D-glucosamine  (cytosol)
   Genes: METH_RS11910

10. (3R)-3-hydroxymyristoyl-[acyl-carrier protein]:UDP-3-O-[(3R)-3-hydroxymyristoyl]-alpha-D-glucosamine N-acetyltransferase (rxn06723_c0), EC 2.3.1.191
   UDP-3-O-(beta-hydroxymyristoyl)-D-glucosamine + HMA → UDP-2,3-bis(3-hydroxytetradecanoyl)glucosamine + ACP  (cytosol)
   Genes: METH_RS07925

11. UDP-2,3-bis(3-hydroxytetradecanoyl)glucosamine:2,3-bis-(3-hydroxytetradecanoyl)-alpha-D-glucosaminyl-1-phosphate 2,3-bis(3-hydroxytetradecanoyl)-glucosaminyltransferase (rxn03159_c0), EC 2.4.1.182
   UDP-2,3-bis(3-hydroxytetradecanoyl)glucosamine + Lipid X ⇌ UDP + Lipid A disaccharide  (cytosol)
   Genes: METH_RS09710

12. ATP:2,3,2',3'-tetrakis(3-hydroxytetradecanoyl)-D-glucosaminyl-beta-D-1,6-glucosaminyl-alpha-phosphate 4-O'-phosphotransferase (rxn03181_c0), EC 2.7.1.130
   ATP + Lipid A disaccharide ⇌ ADP + H+ + Lipid IV(A)  (cytosol)
   Genes: METH_RS18460

13. UDP-2,3-bis[(3R)-3-hydroxymyristoyl]-alpha-D-glucosamine 2,3-bis[(3R)-3-hydroxymyristoyl]-beta-D-glucosaminyl 1-phosphate phosphohydrolase (rxn03130_c0), EC 3.6.1.54
   H2O + UDP-2,3-bis(3-hydroxytetradecanoyl)glucosamine → 2 H+ + UMP + Lipid X  (cytosol)

14. D-glycero-beta-D-manno-heptose-7-phosphate aldose-ketose-isomerase (rxn03917_c0), EC 5.3.1.28
   Sedoheptulose7-phosphate → D-Glycero-D-manno-heptose7-phosphate  (cytosol)

15. ATP:D-glycero-beta-D-manno-heptose 7-phosphate 1-phosphotransferase (rxn03918_c0), EC 2.7.1.167
   ATP + D-Glycero-D-manno-heptose7-phosphate → ADP + H+ + D-Glycero-D-manno-heptose1-7-bisphosphate  (cytosol)

16. D-glycero-beta-D-manno-heptose 1,7-bisphosphate 7-phosphohydrolase (rxn03919_c0), EC 3.1.3.82
   H2O + D-Glycero-D-manno-heptose1-7-bisphosphate → Phosphate + D-Glycero-D-manno-heptose1-phosphate  (cytosol)

17. ATP:D-glycero-beta-D-manno-heptose 1-phosphate adenylyltransferase (rxn03916_c0), EC 2.7.7.70
   ATP + D-Glycero-D-manno-heptose1-phosphate → PPi + ADP-D-glycero-D-manno-heptose  (cytosol)

18. ADP-D-glycero-D-manno-heptose 6-epimerase (rxn03511_c0), EC 5.1.3.20
   ADP-D-glycero-D-manno-heptose → ADP-L-glycero-D-manno-heptose  (cytosol)